Reactions with no subsystem in an organism or community that the file does not name (part 65 of 494)
Subsystem of ME_matrix_GlcAer_WT (opencobra/cobratoolbox), a genome-scale metabolic model of an organism or community that the file does not name. It holds 61636 reactions.

- 895 H2O + rib_70_elo1_b0687_5_cplx -> 895 EF-G.GDP + 895 EF-Tu.GDP + 75 ala1_tRNA + 20 ala2_tRNA + 45 arg1_tRNA + 5 argX_tRNA + 25 asn1_tRNA + 35 asp1_tRNA + 10 cysT_tRNA + 5 fmet_tRNA + 20 gln1_tRNA + 15 gln2_tRNA + 70 glu1_tRNA + 25 gly1_tRNA + 5 glyT_tRNA + 1790 H+ + 25 hisR_tRNA + 50 ile1_tRNA + 25 leu1_tRNA + 20 leu2_tRNA + 20 leuU_tRNA + 5 leuW_tRNA + 5 leuZ_tRNA + 70 lys1_tRNA + 30 met1_tRNA + 4500 mg2 + 25 phe1_tRNA + 1790 Phosphate + 25 pro1_tRNA + 10 pro2_tRNA + 5 proM_tRNA + rib_70_elo2_b0687_5_cplx + 10 ser1_tRNA + 10 ser2_tRNA + 15 ser3_tRNA + 10 serT_tRNA + 20 serV_tRNA + 20 thr1_tRNA + 10 thr2_tRNA + 30 thr3_tRNA + 10 thrU_tRNA + 5 trpT_tRNA + 30 tyr1_tRNA + 15 val1_tRNA + 15 val2_tRNA + 30 val3_tRNA. tl_elo_b0687_5_rib2, no gene assigned.
- 8720 EF-G.GTP + 896 EF-Tu.GTP.ala1-tRNA + 176 EF-Tu.GTP.ala2-tRNA + 304 EF-Tu.GTP.arg1-tRNA + 16 EF-Tu.GTP.argW-tRNA + 464 EF-Tu.GTP.asn1-tRNA + 544 EF-Tu.GTP.asp1-tRNA + 80 EF-Tu.GTP.cysT-tRNA + 192 EF-Tu.GTP.gln1-tRNA + 96 EF-Tu.GTP.gln2-tRNA + 496 EF-Tu.GTP.glu1-tRNA + 800 EF-Tu.GTP.gly1-tRNA + 16 EF-Tu.GTP.glyT-tRNA + 32 EF-Tu.GTP.glyU-tRNA + 240 EF-Tu.GTP.hisR-tRNA + 480 EF-Tu.GTP.ile1-tRNA + 576 EF-Tu.GTP.leu1-tRNA + 64 EF-Tu.GTP.leu2-tRNA + 64 EF-Tu.GTP.leuU-tRNA + 464 EF-Tu.GTP.lys1-tRNA + 160 EF-Tu.GTP.met1-tRNA + 320 EF-Tu.GTP.phe1-tRNA + 352 EF-Tu.GTP.pro1-tRNA + 64 EF-Tu.GTP.pro2-tRNA + 32 EF-Tu.GTP.proM-tRNA + 208 EF-Tu.GTP.ser1-tRNA + 64 EF-Tu.GTP.ser2-tRNA + 32 EF-Tu.GTP.serT-tRNA + 160 EF-Tu.GTP.serV-tRNA + 128 EF-Tu.GTP.thr1-tRNA + 144 EF-Tu.GTP.thr2-tRNA + 96 EF-Tu.GTP.thr3-tRNA + 16 EF-Tu.GTP.thrU-tRNA + 80 EF-Tu.GTP.trpT-tRNA + 224 EF-Tu.GTP.tyr1-tRNA + 288 EF-Tu.GTP.val1-tRNA + 160 EF-Tu.GTP.val2-tRNA + 192 EF-Tu.GTP.val3-tRNA + 43600 mg2 + rib_ini_b0688_16 -> rib_70_elo1_b0688_16_cplx. tl_elo_b0688_16_rib1, no gene assigned.
- 8704 H2O + rib_70_elo1_b0688_16_cplx -> 8704 EF-G.GDP + 8704 EF-Tu.GDP + 880 ala1_tRNA + 176 ala2_tRNA + 304 arg1_tRNA + 16 argW_tRNA + 464 asn1_tRNA + 544 asp1_tRNA + 80 cysT_tRNA + 16 fmet_tRNA + 192 gln1_tRNA + 96 gln2_tRNA + 496 glu1_tRNA + 800 gly1_tRNA + 16 glyT_tRNA + 32 glyU_tRNA + 17408 H+ + 240 hisR_tRNA + 480 ile1_tRNA + 576 leu1_tRNA + 64 leu2_tRNA + 64 leuU_tRNA + 464 lys1_tRNA + 160 met1_tRNA + 43600 mg2 + 320 phe1_tRNA + 17408 Phosphate + 352 pro1_tRNA + 64 pro2_tRNA + 32 proM_tRNA + rib_70_elo2_b0688_16_cplx + 208 ser1_tRNA + 64 ser2_tRNA + 32 serT_tRNA + 160 serV_tRNA + 128 thr1_tRNA + 144 thr2_tRNA + 96 thr3_tRNA + 16 thrU_tRNA + 80 trpT_tRNA + 224 tyr1_tRNA + 288 val1_tRNA + 160 val2_tRNA + 192 val3_tRNA. tl_elo_b0688_16_rib2, no gene assigned.
- 545 EF-G.GTP + 56 EF-Tu.GTP.ala1-tRNA + 11 EF-Tu.GTP.ala2-tRNA + 19 EF-Tu.GTP.arg1-tRNA + EF-Tu.GTP.argW-tRNA + 29 EF-Tu.GTP.asn1-tRNA + 34 EF-Tu.GTP.asp1-tRNA + 5 EF-Tu.GTP.cysT-tRNA + 12 EF-Tu.GTP.gln1-tRNA + 6 EF-Tu.GTP.gln2-tRNA + 31 EF-Tu.GTP.glu1-tRNA + 50 EF-Tu.GTP.gly1-tRNA + EF-Tu.GTP.glyT-tRNA + 2 EF-Tu.GTP.glyU-tRNA + 15 EF-Tu.GTP.hisR-tRNA + 30 EF-Tu.GTP.ile1-tRNA + 36 EF-Tu.GTP.leu1-tRNA + 4 EF-Tu.GTP.leu2-tRNA + 4 EF-Tu.GTP.leuU-tRNA + 29 EF-Tu.GTP.lys1-tRNA + 10 EF-Tu.GTP.met1-tRNA + 20 EF-Tu.GTP.phe1-tRNA + 22 EF-Tu.GTP.pro1-tRNA + 4 EF-Tu.GTP.pro2-tRNA + 2 EF-Tu.GTP.proM-tRNA + 13 EF-Tu.GTP.ser1-tRNA + 4 EF-Tu.GTP.ser2-tRNA + 2 EF-Tu.GTP.serT-tRNA + 10 EF-Tu.GTP.serV-tRNA + 8 EF-Tu.GTP.thr1-tRNA + 9 EF-Tu.GTP.thr2-tRNA + 6 EF-Tu.GTP.thr3-tRNA + EF-Tu.GTP.thrU-tRNA + 5 EF-Tu.GTP.trpT-tRNA + 14 EF-Tu.GTP.tyr1-tRNA + 18 EF-Tu.GTP.val1-tRNA + 10 EF-Tu.GTP.val2-tRNA + 12 EF-Tu.GTP.val3-tRNA + 2725 mg2 + rib_ini_b0688_1 -> rib_70_elo1_b0688_1_cplx. tl_elo_b0688_1_rib1, no gene assigned.
- 544 H2O + rib_70_elo1_b0688_1_cplx -> 544 EF-G.GDP + 544 EF-Tu.GDP + 55 ala1_tRNA + 11 ala2_tRNA + 19 arg1_tRNA + argW_tRNA + 29 asn1_tRNA + 34 asp1_tRNA + 5 cysT_tRNA + fmet_tRNA + 12 gln1_tRNA + 6 gln2_tRNA + 31 glu1_tRNA + 50 gly1_tRNA + glyT_tRNA + 2 glyU_tRNA + 1088 H+ + 15 hisR_tRNA + 30 ile1_tRNA + 36 leu1_tRNA + 4 leu2_tRNA + 4 leuU_tRNA + 29 lys1_tRNA + 10 met1_tRNA + 2725 mg2 + 20 phe1_tRNA + 1088 Phosphate + 22 pro1_tRNA + 4 pro2_tRNA + 2 proM_tRNA + rib_70_elo2_b0688_1_cplx + 13 ser1_tRNA + 4 ser2_tRNA + 2 serT_tRNA + 10 serV_tRNA + 8 thr1_tRNA + 9 thr2_tRNA + 6 thr3_tRNA + thrU_tRNA + 5 trpT_tRNA + 14 tyr1_tRNA + 18 val1_tRNA + 10 val2_tRNA + 12 val3_tRNA. tl_elo_b0688_1_rib2, no gene assigned.
- 17440 EF-G.GTP + 1792 EF-Tu.GTP.ala1-tRNA + 352 EF-Tu.GTP.ala2-tRNA + 608 EF-Tu.GTP.arg1-tRNA + 32 EF-Tu.GTP.argW-tRNA + 928 EF-Tu.GTP.asn1-tRNA + 1088 EF-Tu.GTP.asp1-tRNA + 160 EF-Tu.GTP.cysT-tRNA + 384 EF-Tu.GTP.gln1-tRNA + 192 EF-Tu.GTP.gln2-tRNA + 992 EF-Tu.GTP.glu1-tRNA + 1600 EF-Tu.GTP.gly1-tRNA + 32 EF-Tu.GTP.glyT-tRNA + 64 EF-Tu.GTP.glyU-tRNA + 480 EF-Tu.GTP.hisR-tRNA + 960 EF-Tu.GTP.ile1-tRNA + 1152 EF-Tu.GTP.leu1-tRNA + 128 EF-Tu.GTP.leu2-tRNA + 128 EF-Tu.GTP.leuU-tRNA + 928 EF-Tu.GTP.lys1-tRNA + 320 EF-Tu.GTP.met1-tRNA + 640 EF-Tu.GTP.phe1-tRNA + 704 EF-Tu.GTP.pro1-tRNA + 128 EF-Tu.GTP.pro2-tRNA + 64 EF-Tu.GTP.proM-tRNA + 416 EF-Tu.GTP.ser1-tRNA + 128 EF-Tu.GTP.ser2-tRNA + 64 EF-Tu.GTP.serT-tRNA + 320 EF-Tu.GTP.serV-tRNA + 256 EF-Tu.GTP.thr1-tRNA + 288 EF-Tu.GTP.thr2-tRNA + 192 EF-Tu.GTP.thr3-tRNA + 32 EF-Tu.GTP.thrU-tRNA + 160 EF-Tu.GTP.trpT-tRNA + 448 EF-Tu.GTP.tyr1-tRNA + 576 EF-Tu.GTP.val1-tRNA + 320 EF-Tu.GTP.val2-tRNA + 384 EF-Tu.GTP.val3-tRNA + 87200 mg2 + rib_ini_b0688_32 -> rib_70_elo1_b0688_32_cplx. tl_elo_b0688_32_rib1, no gene assigned.
- 17408 H2O + rib_70_elo1_b0688_32_cplx -> 17408 EF-G.GDP + 17408 EF-Tu.GDP + 1760 ala1_tRNA + 352 ala2_tRNA + 608 arg1_tRNA + 32 argW_tRNA + 928 asn1_tRNA + 1088 asp1_tRNA + 160 cysT_tRNA + 32 fmet_tRNA + 384 gln1_tRNA + 192 gln2_tRNA + 992 glu1_tRNA + 1600 gly1_tRNA + 32 glyT_tRNA + 64 glyU_tRNA + 34816 H+ + 480 hisR_tRNA + 960 ile1_tRNA + 1152 leu1_tRNA + 128 leu2_tRNA + 128 leuU_tRNA + 928 lys1_tRNA + 320 met1_tRNA + 87200 mg2 + 640 phe1_tRNA + 34816 Phosphate + 704 pro1_tRNA + 128 pro2_tRNA + 64 proM_tRNA + rib_70_elo2_b0688_32_cplx + 416 ser1_tRNA + 128 ser2_tRNA + 64 serT_tRNA + 320 serV_tRNA + 256 thr1_tRNA + 288 thr2_tRNA + 192 thr3_tRNA + 32 thrU_tRNA + 160 trpT_tRNA + 448 tyr1_tRNA + 576 val1_tRNA + 320 val2_tRNA + 384 val3_tRNA. tl_elo_b0688_32_rib2, no gene assigned.
- 5256 EF-G.GTP + 456 EF-Tu.GTP.ala1-tRNA + 96 EF-Tu.GTP.ala2-tRNA + 60 EF-Tu.GTP.arg1-tRNA + 240 EF-Tu.GTP.asn1-tRNA + 48 EF-Tu.GTP.asp1-tRNA + 72 EF-Tu.GTP.cysT-tRNA + 120 EF-Tu.GTP.gln1-tRNA + 12 EF-Tu.GTP.gln2-tRNA + 144 EF-Tu.GTP.glu1-tRNA + 420 EF-Tu.GTP.gly1-tRNA + 24 EF-Tu.GTP.glyT-tRNA + 72 EF-Tu.GTP.glyU-tRNA + 36 EF-Tu.GTP.hisR-tRNA + 444 EF-Tu.GTP.ile1-tRNA + 12 EF-Tu.GTP.ile2-tRNA + 288 EF-Tu.GTP.leu1-tRNA + 36 EF-Tu.GTP.leu2-tRNA + 84 EF-Tu.GTP.leuU-tRNA + 24 EF-Tu.GTP.leuW-tRNA + 36 EF-Tu.GTP.leuZ-tRNA + 180 EF-Tu.GTP.lys1-tRNA + 240 EF-Tu.GTP.met1-tRNA + 276 EF-Tu.GTP.phe1-tRNA + 120 EF-Tu.GTP.pro1-tRNA + 12 EF-Tu.GTP.pro2-tRNA + 24 EF-Tu.GTP.proL-tRNA + 60 EF-Tu.GTP.proM-tRNA + 120 EF-Tu.GTP.ser1-tRNA + 48 EF-Tu.GTP.ser2-tRNA + 60 EF-Tu.GTP.ser3-tRNA + 120 EF-Tu.GTP.serT-tRNA + 132 EF-Tu.GTP.serV-tRNA + 168 EF-Tu.GTP.thr1-tRNA + 12 EF-Tu.GTP.thr2-tRNA + 72 EF-Tu.GTP.thr3-tRNA + 48 EF-Tu.GTP.thrU-tRNA + 120 EF-Tu.GTP.trpT-tRNA + 168 EF-Tu.GTP.tyr1-tRNA + 324 EF-Tu.GTP.val1-tRNA + 144 EF-Tu.GTP.val2-tRNA + 84 EF-Tu.GTP.val3-tRNA + 26280 mg2 + rib_ini_b0692_12 -> rib_70_elo1_b0692_12_cplx. tl_elo_b0692_12_rib1, no gene assigned.
- 5244 H2O + rib_70_elo1_b0692_12_cplx -> 5244 EF-G.GDP + 5244 EF-Tu.GDP + 456 ala1_tRNA + 96 ala2_tRNA + 60 arg1_tRNA + 240 asn1_tRNA + 48 asp1_tRNA + 72 cysT_tRNA + 12 fmet_tRNA + 120 gln1_tRNA + 12 gln2_tRNA + 144 glu1_tRNA + 408 gly1_tRNA + 24 glyT_tRNA + 72 glyU_tRNA + 10488 H+ + 36 hisR_tRNA + 444 ile1_tRNA + 12 ile2_tRNA + 288 leu1_tRNA + 36 leu2_tRNA + 84 leuU_tRNA + 24 leuW_tRNA + 36 leuZ_tRNA + 180 lys1_tRNA + 240 met1_tRNA + 26280 mg2 + 276 phe1_tRNA + 10488 Phosphate + 120 pro1_tRNA + 12 pro2_tRNA + 24 proL_tRNA + 60 proM_tRNA + rib_70_elo2_b0692_12_cplx + 120 ser1_tRNA + 48 ser2_tRNA + 60 ser3_tRNA + 120 serT_tRNA + 132 serV_tRNA + 168 thr1_tRNA + 12 thr2_tRNA + 72 thr3_tRNA + 48 thrU_tRNA + 120 trpT_tRNA + 168 tyr1_tRNA + 324 val1_tRNA + 144 val2_tRNA + 84 val3_tRNA. tl_elo_b0692_12_rib2, no gene assigned.
- 438 EF-G.GTP + 38 EF-Tu.GTP.ala1-tRNA + 8 EF-Tu.GTP.ala2-tRNA + 5 EF-Tu.GTP.arg1-tRNA + 20 EF-Tu.GTP.asn1-tRNA + 4 EF-Tu.GTP.asp1-tRNA + 6 EF-Tu.GTP.cysT-tRNA + 10 EF-Tu.GTP.gln1-tRNA + EF-Tu.GTP.gln2-tRNA + 12 EF-Tu.GTP.glu1-tRNA + 35 EF-Tu.GTP.gly1-tRNA + 2 EF-Tu.GTP.glyT-tRNA + 6 EF-Tu.GTP.glyU-tRNA + 3 EF-Tu.GTP.hisR-tRNA + 37 EF-Tu.GTP.ile1-tRNA + EF-Tu.GTP.ile2-tRNA + 24 EF-Tu.GTP.leu1-tRNA + 3 EF-Tu.GTP.leu2-tRNA + 7 EF-Tu.GTP.leuU-tRNA + 2 EF-Tu.GTP.leuW-tRNA + 3 EF-Tu.GTP.leuZ-tRNA + 15 EF-Tu.GTP.lys1-tRNA + 20 EF-Tu.GTP.met1-tRNA + 23 EF-Tu.GTP.phe1-tRNA + 10 EF-Tu.GTP.pro1-tRNA + EF-Tu.GTP.pro2-tRNA + 2 EF-Tu.GTP.proL-tRNA + 5 EF-Tu.GTP.proM-tRNA + 10 EF-Tu.GTP.ser1-tRNA + 4 EF-Tu.GTP.ser2-tRNA + 5 EF-Tu.GTP.ser3-tRNA + 10 EF-Tu.GTP.serT-tRNA + 11 EF-Tu.GTP.serV-tRNA + 14 EF-Tu.GTP.thr1-tRNA + EF-Tu.GTP.thr2-tRNA + 6 EF-Tu.GTP.thr3-tRNA + 4 EF-Tu.GTP.thrU-tRNA + 10 EF-Tu.GTP.trpT-tRNA + 14 EF-Tu.GTP.tyr1-tRNA + 27 EF-Tu.GTP.val1-tRNA + 12 EF-Tu.GTP.val2-tRNA + 7 EF-Tu.GTP.val3-tRNA + 2190 mg2 + rib_ini_b0692_1 -> rib_70_elo1_b0692_1_cplx. tl_elo_b0692_1_rib1, no gene assigned.
- 437 H2O + rib_70_elo1_b0692_1_cplx -> 437 EF-G.GDP + 437 EF-Tu.GDP + 38 ala1_tRNA + 8 ala2_tRNA + 5 arg1_tRNA + 20 asn1_tRNA + 4 asp1_tRNA + 6 cysT_tRNA + fmet_tRNA + 10 gln1_tRNA + gln2_tRNA + 12 glu1_tRNA + 34 gly1_tRNA + 2 glyT_tRNA + 6 glyU_tRNA + 874 H+ + 3 hisR_tRNA + 37 ile1_tRNA + ile2_tRNA + 24 leu1_tRNA + 3 leu2_tRNA + 7 leuU_tRNA + 2 leuW_tRNA + 3 leuZ_tRNA + 15 lys1_tRNA + 20 met1_tRNA + 2190 mg2 + 23 phe1_tRNA + 874 Phosphate + 10 pro1_tRNA + pro2_tRNA + 2 proL_tRNA + 5 proM_tRNA + rib_70_elo2_b0692_1_cplx + 10 ser1_tRNA + 4 ser2_tRNA + 5 ser3_tRNA + 10 serT_tRNA + 11 serV_tRNA + 14 thr1_tRNA + thr2_tRNA + 6 thr3_tRNA + 4 thrU_tRNA + 10 trpT_tRNA + 14 tyr1_tRNA + 27 val1_tRNA + 12 val2_tRNA + 7 val3_tRNA. tl_elo_b0692_1_rib2, no gene assigned.
- 10950 EF-G.GTP + 950 EF-Tu.GTP.ala1-tRNA + 200 EF-Tu.GTP.ala2-tRNA + 125 EF-Tu.GTP.arg1-tRNA + 500 EF-Tu.GTP.asn1-tRNA + 100 EF-Tu.GTP.asp1-tRNA + 150 EF-Tu.GTP.cysT-tRNA + 250 EF-Tu.GTP.gln1-tRNA + 25 EF-Tu.GTP.gln2-tRNA + 300 EF-Tu.GTP.glu1-tRNA + 875 EF-Tu.GTP.gly1-tRNA + 50 EF-Tu.GTP.glyT-tRNA + 150 EF-Tu.GTP.glyU-tRNA + 75 EF-Tu.GTP.hisR-tRNA + 925 EF-Tu.GTP.ile1-tRNA + 25 EF-Tu.GTP.ile2-tRNA + 600 EF-Tu.GTP.leu1-tRNA + 75 EF-Tu.GTP.leu2-tRNA + 175 EF-Tu.GTP.leuU-tRNA + 50 EF-Tu.GTP.leuW-tRNA + 75 EF-Tu.GTP.leuZ-tRNA + 375 EF-Tu.GTP.lys1-tRNA + 500 EF-Tu.GTP.met1-tRNA + 575 EF-Tu.GTP.phe1-tRNA + 250 EF-Tu.GTP.pro1-tRNA + 25 EF-Tu.GTP.pro2-tRNA + 50 EF-Tu.GTP.proL-tRNA + 125 EF-Tu.GTP.proM-tRNA + 250 EF-Tu.GTP.ser1-tRNA + 100 EF-Tu.GTP.ser2-tRNA + 125 EF-Tu.GTP.ser3-tRNA + 250 EF-Tu.GTP.serT-tRNA + 275 EF-Tu.GTP.serV-tRNA + 350 EF-Tu.GTP.thr1-tRNA + 25 EF-Tu.GTP.thr2-tRNA + 150 EF-Tu.GTP.thr3-tRNA + 100 EF-Tu.GTP.thrU-tRNA + 250 EF-Tu.GTP.trpT-tRNA + 350 EF-Tu.GTP.tyr1-tRNA + 675 EF-Tu.GTP.val1-tRNA + 300 EF-Tu.GTP.val2-tRNA + 175 EF-Tu.GTP.val3-tRNA + 54750 mg2 + rib_ini_b0692_25 -> rib_70_elo1_b0692_25_cplx. tl_elo_b0692_25_rib1, no gene assigned.
- 10925 H2O + rib_70_elo1_b0692_25_cplx -> 10925 EF-G.GDP + 10925 EF-Tu.GDP + 950 ala1_tRNA + 200 ala2_tRNA + 125 arg1_tRNA + 500 asn1_tRNA + 100 asp1_tRNA + 150 cysT_tRNA + 25 fmet_tRNA + 250 gln1_tRNA + 25 gln2_tRNA + 300 glu1_tRNA + 850 gly1_tRNA + 50 glyT_tRNA + 150 glyU_tRNA + 21850 H+ + 75 hisR_tRNA + 925 ile1_tRNA + 25 ile2_tRNA + 600 leu1_tRNA + 75 leu2_tRNA + 175 leuU_tRNA + 50 leuW_tRNA + 75 leuZ_tRNA + 375 lys1_tRNA + 500 met1_tRNA + 54750 mg2 + 575 phe1_tRNA + 21850 Phosphate + 250 pro1_tRNA + 25 pro2_tRNA + 50 proL_tRNA + 125 proM_tRNA + rib_70_elo2_b0692_25_cplx + 250 ser1_tRNA + 100 ser2_tRNA + 125 ser3_tRNA + 250 serT_tRNA + 275 serV_tRNA + 350 thr1_tRNA + 25 thr2_tRNA + 150 thr3_tRNA + 100 thrU_tRNA + 250 trpT_tRNA + 350 tyr1_tRNA + 675 val1_tRNA + 300 val2_tRNA + 175 val3_tRNA. tl_elo_b0692_25_rib2, no gene assigned.
- 731 EF-G.GTP + 46 EF-Tu.GTP.ala1-tRNA + 19 EF-Tu.GTP.ala2-tRNA + 38 EF-Tu.GTP.arg1-tRNA + EF-Tu.GTP.argX-tRNA + 37 EF-Tu.GTP.asn1-tRNA + 36 EF-Tu.GTP.asp1-tRNA + 18 EF-Tu.GTP.cysT-tRNA + 20 EF-Tu.GTP.gln1-tRNA + 17 EF-Tu.GTP.gln2-tRNA + 54 EF-Tu.GTP.glu1-tRNA + 43 EF-Tu.GTP.gly1-tRNA + 2 EF-Tu.GTP.glyT-tRNA + 5 EF-Tu.GTP.glyU-tRNA + 24 EF-Tu.GTP.hisR-tRNA + 35 EF-Tu.GTP.ile1-tRNA + EF-Tu.GTP.ile2-tRNA + 40 EF-Tu.GTP.leu1-tRNA + 8 EF-Tu.GTP.leu2-tRNA + 12 EF-Tu.GTP.leuU-tRNA + 3 EF-Tu.GTP.leuW-tRNA + 9 EF-Tu.GTP.leuZ-tRNA + 29 EF-Tu.GTP.lys1-tRNA + 13 EF-Tu.GTP.met1-tRNA + 38 EF-Tu.GTP.phe1-tRNA + 21 EF-Tu.GTP.pro1-tRNA + 8 EF-Tu.GTP.pro2-tRNA + 4 EF-Tu.GTP.proL-tRNA + 8 EF-Tu.GTP.proM-tRNA + 4 EF-Tu.GTP.ser1-tRNA + 7 EF-Tu.GTP.ser2-tRNA + 5 EF-Tu.GTP.ser3-tRNA + 4 EF-Tu.GTP.serT-tRNA + 11 EF-Tu.GTP.serV-tRNA + 8 EF-Tu.GTP.thr1-tRNA + 5 EF-Tu.GTP.thr2-tRNA + 6 EF-Tu.GTP.thr3-tRNA + 5 EF-Tu.GTP.thrU-tRNA + 6 EF-Tu.GTP.trpT-tRNA + 31 EF-Tu.GTP.tyr1-tRNA + 26 EF-Tu.GTP.val1-tRNA + 10 EF-Tu.GTP.val2-tRNA + 14 EF-Tu.GTP.val3-tRNA + 3655 mg2 + rib_ini_b0693_1 -> rib_70_elo1_b0693_1_cplx. tl_elo_b0693_1_rib1, no gene assigned.
- 730 H2O + rib_70_elo1_b0693_1_cplx -> 730 EF-G.GDP + 730 EF-Tu.GDP + 46 ala1_tRNA + 19 ala2_tRNA + 38 arg1_tRNA + argX_tRNA + 37 asn1_tRNA + 36 asp1_tRNA + 18 cysT_tRNA + fmet_tRNA + 20 gln1_tRNA + 17 gln2_tRNA + 54 glu1_tRNA + 43 gly1_tRNA + 2 glyT_tRNA + 5 glyU_tRNA + 1460 H+ + 24 hisR_tRNA + 35 ile1_tRNA + ile2_tRNA + 40 leu1_tRNA + 8 leu2_tRNA + 12 leuU_tRNA + 3 leuW_tRNA + 8 leuZ_tRNA + 29 lys1_tRNA + 13 met1_tRNA + 3655 mg2 + 38 phe1_tRNA + 1460 Phosphate + 21 pro1_tRNA + 8 pro2_tRNA + 4 proL_tRNA + 8 proM_tRNA + rib_70_elo2_b0693_1_cplx + 4 ser1_tRNA + 7 ser2_tRNA + 5 ser3_tRNA + 4 serT_tRNA + 11 serV_tRNA + 8 thr1_tRNA + 5 thr2_tRNA + 6 thr3_tRNA + 5 thrU_tRNA + 6 trpT_tRNA + 31 tyr1_tRNA + 26 val1_tRNA + 10 val2_tRNA + 14 val3_tRNA. tl_elo_b0693_1_rib2, no gene assigned.
- 15351 EF-G.GTP + 966 EF-Tu.GTP.ala1-tRNA + 399 EF-Tu.GTP.ala2-tRNA + 798 EF-Tu.GTP.arg1-tRNA + 21 EF-Tu.GTP.argX-tRNA + 777 EF-Tu.GTP.asn1-tRNA + 756 EF-Tu.GTP.asp1-tRNA + 378 EF-Tu.GTP.cysT-tRNA + 420 EF-Tu.GTP.gln1-tRNA + 357 EF-Tu.GTP.gln2-tRNA + 1134 EF-Tu.GTP.glu1-tRNA + 903 EF-Tu.GTP.gly1-tRNA + 42 EF-Tu.GTP.glyT-tRNA + 105 EF-Tu.GTP.glyU-tRNA + 504 EF-Tu.GTP.hisR-tRNA + 735 EF-Tu.GTP.ile1-tRNA + 21 EF-Tu.GTP.ile2-tRNA + 840 EF-Tu.GTP.leu1-tRNA + 168 EF-Tu.GTP.leu2-tRNA + 252 EF-Tu.GTP.leuU-tRNA + 63 EF-Tu.GTP.leuW-tRNA + 189 EF-Tu.GTP.leuZ-tRNA + 609 EF-Tu.GTP.lys1-tRNA + 273 EF-Tu.GTP.met1-tRNA + 798 EF-Tu.GTP.phe1-tRNA + 441 EF-Tu.GTP.pro1-tRNA + 168 EF-Tu.GTP.pro2-tRNA + 84 EF-Tu.GTP.proL-tRNA + 168 EF-Tu.GTP.proM-tRNA + 84 EF-Tu.GTP.ser1-tRNA + 147 EF-Tu.GTP.ser2-tRNA + 105 EF-Tu.GTP.ser3-tRNA + 84 EF-Tu.GTP.serT-tRNA + 231 EF-Tu.GTP.serV-tRNA + 168 EF-Tu.GTP.thr1-tRNA + 105 EF-Tu.GTP.thr2-tRNA + 126 EF-Tu.GTP.thr3-tRNA + 105 EF-Tu.GTP.thrU-tRNA + 126 EF-Tu.GTP.trpT-tRNA + 651 EF-Tu.GTP.tyr1-tRNA + 546 EF-Tu.GTP.val1-tRNA + 210 EF-Tu.GTP.val2-tRNA + 294 EF-Tu.GTP.val3-tRNA + 76755 mg2 + rib_ini_b0693_21 -> rib_70_elo1_b0693_21_cplx. tl_elo_b0693_21_rib1, no gene assigned.
- 15330 H2O + rib_70_elo1_b0693_21_cplx -> 15330 EF-G.GDP + 15330 EF-Tu.GDP + 966 ala1_tRNA + 399 ala2_tRNA + 798 arg1_tRNA + 21 argX_tRNA + 777 asn1_tRNA + 756 asp1_tRNA + 378 cysT_tRNA + 21 fmet_tRNA + 420 gln1_tRNA + 357 gln2_tRNA + 1134 glu1_tRNA + 903 gly1_tRNA + 42 glyT_tRNA + 105 glyU_tRNA + 30660 H+ + 504 hisR_tRNA + 735 ile1_tRNA + 21 ile2_tRNA + 840 leu1_tRNA + 168 leu2_tRNA + 252 leuU_tRNA + 63 leuW_tRNA + 168 leuZ_tRNA + 609 lys1_tRNA + 273 met1_tRNA + 76755 mg2 + 798 phe1_tRNA + 30660 Phosphate + 441 pro1_tRNA + 168 pro2_tRNA + 84 proL_tRNA + 168 proM_tRNA + rib_70_elo2_b0693_21_cplx + 84 ser1_tRNA + 147 ser2_tRNA + 105 ser3_tRNA + 84 serT_tRNA + 231 serV_tRNA + 168 thr1_tRNA + 105 thr2_tRNA + 126 thr3_tRNA + 105 thrU_tRNA + 126 trpT_tRNA + 651 tyr1_tRNA + 546 val1_tRNA + 210 val2_tRNA + 294 val3_tRNA. tl_elo_b0693_21_rib2, no gene assigned.
- 31433 EF-G.GTP + 1978 EF-Tu.GTP.ala1-tRNA + 817 EF-Tu.GTP.ala2-tRNA + 1634 EF-Tu.GTP.arg1-tRNA + 43 EF-Tu.GTP.argX-tRNA + 1591 EF-Tu.GTP.asn1-tRNA + 1548 EF-Tu.GTP.asp1-tRNA + 774 EF-Tu.GTP.cysT-tRNA + 860 EF-Tu.GTP.gln1-tRNA + 731 EF-Tu.GTP.gln2-tRNA + 2322 EF-Tu.GTP.glu1-tRNA + 1849 EF-Tu.GTP.gly1-tRNA + 86 EF-Tu.GTP.glyT-tRNA + 215 EF-Tu.GTP.glyU-tRNA + 1032 EF-Tu.GTP.hisR-tRNA + 1505 EF-Tu.GTP.ile1-tRNA + 43 EF-Tu.GTP.ile2-tRNA + 1720 EF-Tu.GTP.leu1-tRNA + 344 EF-Tu.GTP.leu2-tRNA + 516 EF-Tu.GTP.leuU-tRNA + 129 EF-Tu.GTP.leuW-tRNA + 387 EF-Tu.GTP.leuZ-tRNA + 1247 EF-Tu.GTP.lys1-tRNA + 559 EF-Tu.GTP.met1-tRNA + 1634 EF-Tu.GTP.phe1-tRNA + 903 EF-Tu.GTP.pro1-tRNA + 344 EF-Tu.GTP.pro2-tRNA + 172 EF-Tu.GTP.proL-tRNA + 344 EF-Tu.GTP.proM-tRNA + 172 EF-Tu.GTP.ser1-tRNA + 301 EF-Tu.GTP.ser2-tRNA + 215 EF-Tu.GTP.ser3-tRNA + 172 EF-Tu.GTP.serT-tRNA + 473 EF-Tu.GTP.serV-tRNA + 344 EF-Tu.GTP.thr1-tRNA + 215 EF-Tu.GTP.thr2-tRNA + 258 EF-Tu.GTP.thr3-tRNA + 215 EF-Tu.GTP.thrU-tRNA + 258 EF-Tu.GTP.trpT-tRNA + 1333 EF-Tu.GTP.tyr1-tRNA + 1118 EF-Tu.GTP.val1-tRNA + 430 EF-Tu.GTP.val2-tRNA + 602 EF-Tu.GTP.val3-tRNA + 157165 mg2 + rib_ini_b0693_43 -> rib_70_elo1_b0693_43_cplx. tl_elo_b0693_43_rib1, no gene assigned.
- 31390 H2O + rib_70_elo1_b0693_43_cplx -> 31390 EF-G.GDP + 31390 EF-Tu.GDP + 1978 ala1_tRNA + 817 ala2_tRNA + 1634 arg1_tRNA + 43 argX_tRNA + 1591 asn1_tRNA + 1548 asp1_tRNA + 774 cysT_tRNA + 43 fmet_tRNA + 860 gln1_tRNA + 731 gln2_tRNA + 2322 glu1_tRNA + 1849 gly1_tRNA + 86 glyT_tRNA + 215 glyU_tRNA + 62780 H+ + 1032 hisR_tRNA + 1505 ile1_tRNA + 43 ile2_tRNA + 1720 leu1_tRNA + 344 leu2_tRNA + 516 leuU_tRNA + 129 leuW_tRNA + 344 leuZ_tRNA + 1247 lys1_tRNA + 559 met1_tRNA + 157165 mg2 + 1634 phe1_tRNA + 62780 Phosphate + 903 pro1_tRNA + 344 pro2_tRNA + 172 proL_tRNA + 344 proM_tRNA + rib_70_elo2_b0693_43_cplx + 172 ser1_tRNA + 301 ser2_tRNA + 215 ser3_tRNA + 172 serT_tRNA + 473 serV_tRNA + 344 thr1_tRNA + 215 thr2_tRNA + 258 thr3_tRNA + 215 thrU_tRNA + 258 trpT_tRNA + 1333 tyr1_tRNA + 1118 val1_tRNA + 430 val2_tRNA + 602 val3_tRNA. tl_elo_b0693_43_rib2, no gene assigned.
- 2079 EF-G.GTP + 209 EF-Tu.GTP.ala1-tRNA + 55 EF-Tu.GTP.ala2-tRNA + 77 EF-Tu.GTP.arg1-tRNA + 11 EF-Tu.GTP.argX-tRNA + 132 EF-Tu.GTP.asn1-tRNA + 66 EF-Tu.GTP.asp1-tRNA + 55 EF-Tu.GTP.gln1-tRNA + 66 EF-Tu.GTP.gln2-tRNA + 77 EF-Tu.GTP.glu1-tRNA + 110 EF-Tu.GTP.gly1-tRNA + 11 EF-Tu.GTP.glyT-tRNA + 44 EF-Tu.GTP.glyU-tRNA + 11 EF-Tu.GTP.hisR-tRNA + 99 EF-Tu.GTP.ile1-tRNA + 11 EF-Tu.GTP.ile2-tRNA + 132 EF-Tu.GTP.leu1-tRNA + 22 EF-Tu.GTP.leu2-tRNA + 44 EF-Tu.GTP.leuU-tRNA + 11 EF-Tu.GTP.leuW-tRNA + 55 EF-Tu.GTP.leuZ-tRNA + 55 EF-Tu.GTP.lys1-tRNA + 11 EF-Tu.GTP.met1-tRNA + 55 EF-Tu.GTP.phe1-tRNA + 88 EF-Tu.GTP.pro1-tRNA + 11 EF-Tu.GTP.pro2-tRNA + 22 EF-Tu.GTP.proL-tRNA + 22 EF-Tu.GTP.proM-tRNA + 11 EF-Tu.GTP.ser2-tRNA + 44 EF-Tu.GTP.ser3-tRNA + 11 EF-Tu.GTP.serT-tRNA + 88 EF-Tu.GTP.serV-tRNA + 44 EF-Tu.GTP.thr1-tRNA + 11 EF-Tu.GTP.thr2-tRNA + 44 EF-Tu.GTP.thr3-tRNA + 11 EF-Tu.GTP.thrU-tRNA + 44 EF-Tu.GTP.trpT-tRNA + 55 EF-Tu.GTP.tyr1-tRNA + 55 EF-Tu.GTP.val1-tRNA + 22 EF-Tu.GTP.val2-tRNA + 77 EF-Tu.GTP.val3-tRNA + 10395 mg2 + rib_ini_b0696_11 -> rib_70_elo1_b0696_11_cplx. tl_elo_b0696_11_rib1, no gene assigned.
- 2068 H2O + rib_70_elo1_b0696_11_cplx -> 2068 EF-G.GDP + 2068 EF-Tu.GDP + 209 ala1_tRNA + 55 ala2_tRNA + 77 arg1_tRNA + 11 argX_tRNA + 132 asn1_tRNA + 66 asp1_tRNA + 11 fmet_tRNA + 55 gln1_tRNA + 66 gln2_tRNA + 66 glu1_tRNA + 110 gly1_tRNA + 11 glyT_tRNA + 44 glyU_tRNA + 4136 H+ + 11 hisR_tRNA + 99 ile1_tRNA + 11 ile2_tRNA + 132 leu1_tRNA + 22 leu2_tRNA + 44 leuU_tRNA + 11 leuW_tRNA + 55 leuZ_tRNA + 55 lys1_tRNA + 11 met1_tRNA + 10395 mg2 + 55 phe1_tRNA + 4136 Phosphate + 88 pro1_tRNA + 11 pro2_tRNA + 22 proL_tRNA + 22 proM_tRNA + rib_70_elo2_b0696_11_cplx + 11 ser2_tRNA + 44 ser3_tRNA + 11 serT_tRNA + 88 serV_tRNA + 44 thr1_tRNA + 11 thr2_tRNA + 44 thr3_tRNA + 11 thrU_tRNA + 44 trpT_tRNA + 55 tyr1_tRNA + 55 val1_tRNA + 22 val2_tRNA + 77 val3_tRNA. tl_elo_b0696_11_rib2, no gene assigned.
- 189 EF-G.GTP + 19 EF-Tu.GTP.ala1-tRNA + 5 EF-Tu.GTP.ala2-tRNA + 7 EF-Tu.GTP.arg1-tRNA + EF-Tu.GTP.argX-tRNA + 12 EF-Tu.GTP.asn1-tRNA + 6 EF-Tu.GTP.asp1-tRNA + 5 EF-Tu.GTP.gln1-tRNA + 6 EF-Tu.GTP.gln2-tRNA + 7 EF-Tu.GTP.glu1-tRNA + 10 EF-Tu.GTP.gly1-tRNA + EF-Tu.GTP.glyT-tRNA + 4 EF-Tu.GTP.glyU-tRNA + EF-Tu.GTP.hisR-tRNA + 9 EF-Tu.GTP.ile1-tRNA + EF-Tu.GTP.ile2-tRNA + 12 EF-Tu.GTP.leu1-tRNA + 2 EF-Tu.GTP.leu2-tRNA + 4 EF-Tu.GTP.leuU-tRNA + EF-Tu.GTP.leuW-tRNA + 5 EF-Tu.GTP.leuZ-tRNA + 5 EF-Tu.GTP.lys1-tRNA + EF-Tu.GTP.met1-tRNA + 5 EF-Tu.GTP.phe1-tRNA + 8 EF-Tu.GTP.pro1-tRNA + EF-Tu.GTP.pro2-tRNA + 2 EF-Tu.GTP.proL-tRNA + 2 EF-Tu.GTP.proM-tRNA + EF-Tu.GTP.ser2-tRNA + 4 EF-Tu.GTP.ser3-tRNA + EF-Tu.GTP.serT-tRNA + 8 EF-Tu.GTP.serV-tRNA + 4 EF-Tu.GTP.thr1-tRNA + EF-Tu.GTP.thr2-tRNA + 4 EF-Tu.GTP.thr3-tRNA + EF-Tu.GTP.thrU-tRNA + 4 EF-Tu.GTP.trpT-tRNA + 5 EF-Tu.GTP.tyr1-tRNA + 5 EF-Tu.GTP.val1-tRNA + 2 EF-Tu.GTP.val2-tRNA + 7 EF-Tu.GTP.val3-tRNA + 945 mg2 + rib_ini_b0696_1 -> rib_70_elo1_b0696_1_cplx. tl_elo_b0696_1_rib1, no gene assigned.
- 188 H2O + rib_70_elo1_b0696_1_cplx -> 188 EF-G.GDP + 188 EF-Tu.GDP + 19 ala1_tRNA + 5 ala2_tRNA + 7 arg1_tRNA + argX_tRNA + 12 asn1_tRNA + 6 asp1_tRNA + fmet_tRNA + 5 gln1_tRNA + 6 gln2_tRNA + 6 glu1_tRNA + 10 gly1_tRNA + glyT_tRNA + 4 glyU_tRNA + 376 H+ + hisR_tRNA + 9 ile1_tRNA + ile2_tRNA + 12 leu1_tRNA + 2 leu2_tRNA + 4 leuU_tRNA + leuW_tRNA + 5 leuZ_tRNA + 5 lys1_tRNA + met1_tRNA + 945 mg2 + 5 phe1_tRNA + 376 Phosphate + 8 pro1_tRNA + pro2_tRNA + 2 proL_tRNA + 2 proM_tRNA + rib_70_elo2_b0696_1_cplx + ser2_tRNA + 4 ser3_tRNA + serT_tRNA + 8 serV_tRNA + 4 thr1_tRNA + thr2_tRNA + 4 thr3_tRNA + thrU_tRNA + 4 trpT_tRNA + 5 tyr1_tRNA + 5 val1_tRNA + 2 val2_tRNA + 7 val3_tRNA. tl_elo_b0696_1_rib2, no gene assigned.
- 945 EF-G.GTP + 95 EF-Tu.GTP.ala1-tRNA + 25 EF-Tu.GTP.ala2-tRNA + 35 EF-Tu.GTP.arg1-tRNA + 5 EF-Tu.GTP.argX-tRNA + 60 EF-Tu.GTP.asn1-tRNA + 30 EF-Tu.GTP.asp1-tRNA + 25 EF-Tu.GTP.gln1-tRNA + 30 EF-Tu.GTP.gln2-tRNA + 35 EF-Tu.GTP.glu1-tRNA + 50 EF-Tu.GTP.gly1-tRNA + 5 EF-Tu.GTP.glyT-tRNA + 20 EF-Tu.GTP.glyU-tRNA + 5 EF-Tu.GTP.hisR-tRNA + 45 EF-Tu.GTP.ile1-tRNA + 5 EF-Tu.GTP.ile2-tRNA + 60 EF-Tu.GTP.leu1-tRNA + 10 EF-Tu.GTP.leu2-tRNA + 20 EF-Tu.GTP.leuU-tRNA + 5 EF-Tu.GTP.leuW-tRNA + 25 EF-Tu.GTP.leuZ-tRNA + 25 EF-Tu.GTP.lys1-tRNA + 5 EF-Tu.GTP.met1-tRNA + 25 EF-Tu.GTP.phe1-tRNA + 40 EF-Tu.GTP.pro1-tRNA + 5 EF-Tu.GTP.pro2-tRNA + 10 EF-Tu.GTP.proL-tRNA + 10 EF-Tu.GTP.proM-tRNA + 5 EF-Tu.GTP.ser2-tRNA + 20 EF-Tu.GTP.ser3-tRNA + 5 EF-Tu.GTP.serT-tRNA + 40 EF-Tu.GTP.serV-tRNA + 20 EF-Tu.GTP.thr1-tRNA + 5 EF-Tu.GTP.thr2-tRNA + 20 EF-Tu.GTP.thr3-tRNA + 5 EF-Tu.GTP.thrU-tRNA + 20 EF-Tu.GTP.trpT-tRNA + 25 EF-Tu.GTP.tyr1-tRNA + 25 EF-Tu.GTP.val1-tRNA + 10 EF-Tu.GTP.val2-tRNA + 35 EF-Tu.GTP.val3-tRNA + 4725 mg2 + rib_ini_b0696_5 -> rib_70_elo1_b0696_5_cplx. tl_elo_b0696_5_rib1, no gene assigned.
- 940 H2O + rib_70_elo1_b0696_5_cplx -> 940 EF-G.GDP + 940 EF-Tu.GDP + 95 ala1_tRNA + 25 ala2_tRNA + 35 arg1_tRNA + 5 argX_tRNA + 60 asn1_tRNA + 30 asp1_tRNA + 5 fmet_tRNA + 25 gln1_tRNA + 30 gln2_tRNA + 30 glu1_tRNA + 50 gly1_tRNA + 5 glyT_tRNA + 20 glyU_tRNA + 1880 H+ + 5 hisR_tRNA + 45 ile1_tRNA + 5 ile2_tRNA + 60 leu1_tRNA + 10 leu2_tRNA + 20 leuU_tRNA + 5 leuW_tRNA + 25 leuZ_tRNA + 25 lys1_tRNA + 5 met1_tRNA + 4725 mg2 + 25 phe1_tRNA + 1880 Phosphate + 40 pro1_tRNA + 5 pro2_tRNA + 10 proL_tRNA + 10 proM_tRNA + rib_70_elo2_b0696_5_cplx + 5 ser2_tRNA + 20 ser3_tRNA + 5 serT_tRNA + 40 serV_tRNA + 20 thr1_tRNA + 5 thr2_tRNA + 20 thr3_tRNA + 5 thrU_tRNA + 20 trpT_tRNA + 25 tyr1_tRNA + 25 val1_tRNA + 10 val2_tRNA + 35 val3_tRNA. tl_elo_b0696_5_rib2, no gene assigned.
- 681 EF-G.GTP + 67 EF-Tu.GTP.ala1-tRNA + 27 EF-Tu.GTP.ala2-tRNA + 30 EF-Tu.GTP.arg1-tRNA + 3 EF-Tu.GTP.argX-tRNA + 24 EF-Tu.GTP.asn1-tRNA + 33 EF-Tu.GTP.asp1-tRNA + 6 EF-Tu.GTP.cysT-tRNA + 17 EF-Tu.GTP.gln1-tRNA + 6 EF-Tu.GTP.gln2-tRNA + 30 EF-Tu.GTP.glu1-tRNA + 49 EF-Tu.GTP.gly1-tRNA + 2 EF-Tu.GTP.glyT-tRNA + 6 EF-Tu.GTP.glyU-tRNA + 5 EF-Tu.GTP.hisR-tRNA + 53 EF-Tu.GTP.ile1-tRNA + 48 EF-Tu.GTP.leu1-tRNA + 7 EF-Tu.GTP.leu2-tRNA + 10 EF-Tu.GTP.leuU-tRNA + 3 EF-Tu.GTP.leuW-tRNA + 6 EF-Tu.GTP.leuZ-tRNA + 31 EF-Tu.GTP.lys1-tRNA + 18 EF-Tu.GTP.met1-tRNA + 23 EF-Tu.GTP.phe1-tRNA + 16 EF-Tu.GTP.pro1-tRNA + 2 EF-Tu.GTP.pro2-tRNA + 6 EF-Tu.GTP.proL-tRNA + 2 EF-Tu.GTP.proM-tRNA + 5 EF-Tu.GTP.ser1-tRNA + 5 EF-Tu.GTP.ser2-tRNA + 7 EF-Tu.GTP.ser3-tRNA + EF-Tu.GTP.serT-tRNA + 19 EF-Tu.GTP.serV-tRNA + 23 EF-Tu.GTP.thr1-tRNA + 5 EF-Tu.GTP.thr2-tRNA + 9 EF-Tu.GTP.thr3-tRNA + 4 EF-Tu.GTP.thrU-tRNA + 8 EF-Tu.GTP.trpT-tRNA + 6 EF-Tu.GTP.tyr1-tRNA + 31 EF-Tu.GTP.val1-tRNA + 16 EF-Tu.GTP.val2-tRNA + 12 EF-Tu.GTP.val3-tRNA + 3405 mg2 + rib_ini_b0697_1 -> rib_70_elo1_b0697_1_cplx. tl_elo_b0697_1_rib1, no gene assigned.
- 680 H2O + rib_70_elo1_b0697_1_cplx -> 680 EF-G.GDP + 680 EF-Tu.GDP + 67 ala1_tRNA + 27 ala2_tRNA + 30 arg1_tRNA + 3 argX_tRNA + 24 asn1_tRNA + 33 asp1_tRNA + 6 cysT_tRNA + fmet_tRNA + 17 gln1_tRNA + 6 gln2_tRNA + 30 glu1_tRNA + 49 gly1_tRNA + 2 glyT_tRNA + 6 glyU_tRNA + 1360 H+ + 5 hisR_tRNA + 53 ile1_tRNA + 48 leu1_tRNA + 7 leu2_tRNA + 10 leuU_tRNA + 3 leuW_tRNA + 6 leuZ_tRNA + 31 lys1_tRNA + 18 met1_tRNA + 3405 mg2 + 23 phe1_tRNA + 1360 Phosphate + 16 pro1_tRNA + 2 pro2_tRNA + 6 proL_tRNA + 2 proM_tRNA + rib_70_elo2_b0697_1_cplx + 5 ser1_tRNA + 5 ser2_tRNA + 7 ser3_tRNA + serT_tRNA + 19 serV_tRNA + 23 thr1_tRNA + 5 thr2_tRNA + 9 thr3_tRNA + 4 thrU_tRNA + 8 trpT_tRNA + 6 tyr1_tRNA + 30 val1_tRNA + 16 val2_tRNA + 12 val3_tRNA. tl_elo_b0697_1_rib2, no gene assigned.
- 13620 EF-G.GTP + 1340 EF-Tu.GTP.ala1-tRNA + 540 EF-Tu.GTP.ala2-tRNA + 600 EF-Tu.GTP.arg1-tRNA + 60 EF-Tu.GTP.argX-tRNA + 480 EF-Tu.GTP.asn1-tRNA + 660 EF-Tu.GTP.asp1-tRNA + 120 EF-Tu.GTP.cysT-tRNA + 340 EF-Tu.GTP.gln1-tRNA + 120 EF-Tu.GTP.gln2-tRNA + 600 EF-Tu.GTP.glu1-tRNA + 980 EF-Tu.GTP.gly1-tRNA + 40 EF-Tu.GTP.glyT-tRNA + 120 EF-Tu.GTP.glyU-tRNA + 100 EF-Tu.GTP.hisR-tRNA + 1060 EF-Tu.GTP.ile1-tRNA + 960 EF-Tu.GTP.leu1-tRNA + 140 EF-Tu.GTP.leu2-tRNA + 200 EF-Tu.GTP.leuU-tRNA + 60 EF-Tu.GTP.leuW-tRNA + 120 EF-Tu.GTP.leuZ-tRNA + 620 EF-Tu.GTP.lys1-tRNA + 360 EF-Tu.GTP.met1-tRNA + 460 EF-Tu.GTP.phe1-tRNA + 320 EF-Tu.GTP.pro1-tRNA + 40 EF-Tu.GTP.pro2-tRNA + 120 EF-Tu.GTP.proL-tRNA + 40 EF-Tu.GTP.proM-tRNA + 100 EF-Tu.GTP.ser1-tRNA + 100 EF-Tu.GTP.ser2-tRNA + 140 EF-Tu.GTP.ser3-tRNA + 20 EF-Tu.GTP.serT-tRNA + 380 EF-Tu.GTP.serV-tRNA + 460 EF-Tu.GTP.thr1-tRNA + 100 EF-Tu.GTP.thr2-tRNA + 180 EF-Tu.GTP.thr3-tRNA + 80 EF-Tu.GTP.thrU-tRNA + 160 EF-Tu.GTP.trpT-tRNA + 120 EF-Tu.GTP.tyr1-tRNA + 620 EF-Tu.GTP.val1-tRNA + 320 EF-Tu.GTP.val2-tRNA + 240 EF-Tu.GTP.val3-tRNA + 68100 mg2 + rib_ini_b0697_20 -> rib_70_elo1_b0697_20_cplx. tl_elo_b0697_20_rib1, no gene assigned.
- 13600 H2O + rib_70_elo1_b0697_20_cplx -> 13600 EF-G.GDP + 13600 EF-Tu.GDP + 1340 ala1_tRNA + 540 ala2_tRNA + 600 arg1_tRNA + 60 argX_tRNA + 480 asn1_tRNA + 660 asp1_tRNA + 120 cysT_tRNA + 20 fmet_tRNA + 340 gln1_tRNA + 120 gln2_tRNA + 600 glu1_tRNA + 980 gly1_tRNA + 40 glyT_tRNA + 120 glyU_tRNA + 27200 H+ + 100 hisR_tRNA + 1060 ile1_tRNA + 960 leu1_tRNA + 140 leu2_tRNA + 200 leuU_tRNA + 60 leuW_tRNA + 120 leuZ_tRNA + 620 lys1_tRNA + 360 met1_tRNA + 68100 mg2 + 460 phe1_tRNA + 27200 Phosphate + 320 pro1_tRNA + 40 pro2_tRNA + 120 proL_tRNA + 40 proM_tRNA + rib_70_elo2_b0697_20_cplx + 100 ser1_tRNA + 100 ser2_tRNA + 140 ser3_tRNA + 20 serT_tRNA + 380 serV_tRNA + 460 thr1_tRNA + 100 thr2_tRNA + 180 thr3_tRNA + 80 thrU_tRNA + 160 trpT_tRNA + 120 tyr1_tRNA + 600 val1_tRNA + 320 val2_tRNA + 240 val3_tRNA. tl_elo_b0697_20_rib2, no gene assigned.
- 27240 EF-G.GTP + 2680 EF-Tu.GTP.ala1-tRNA + 1080 EF-Tu.GTP.ala2-tRNA + 1200 EF-Tu.GTP.arg1-tRNA + 120 EF-Tu.GTP.argX-tRNA + 960 EF-Tu.GTP.asn1-tRNA + 1320 EF-Tu.GTP.asp1-tRNA + 240 EF-Tu.GTP.cysT-tRNA + 680 EF-Tu.GTP.gln1-tRNA + 240 EF-Tu.GTP.gln2-tRNA + 1200 EF-Tu.GTP.glu1-tRNA + 1960 EF-Tu.GTP.gly1-tRNA + 80 EF-Tu.GTP.glyT-tRNA + 240 EF-Tu.GTP.glyU-tRNA + 200 EF-Tu.GTP.hisR-tRNA + 2120 EF-Tu.GTP.ile1-tRNA + 1920 EF-Tu.GTP.leu1-tRNA + 280 EF-Tu.GTP.leu2-tRNA + 400 EF-Tu.GTP.leuU-tRNA + 120 EF-Tu.GTP.leuW-tRNA + 240 EF-Tu.GTP.leuZ-tRNA + 1240 EF-Tu.GTP.lys1-tRNA + 720 EF-Tu.GTP.met1-tRNA + 920 EF-Tu.GTP.phe1-tRNA + 640 EF-Tu.GTP.pro1-tRNA + 80 EF-Tu.GTP.pro2-tRNA + 240 EF-Tu.GTP.proL-tRNA + 80 EF-Tu.GTP.proM-tRNA + 200 EF-Tu.GTP.ser1-tRNA + 200 EF-Tu.GTP.ser2-tRNA + 280 EF-Tu.GTP.ser3-tRNA + 40 EF-Tu.GTP.serT-tRNA + 760 EF-Tu.GTP.serV-tRNA + 920 EF-Tu.GTP.thr1-tRNA + 200 EF-Tu.GTP.thr2-tRNA + 360 EF-Tu.GTP.thr3-tRNA + 160 EF-Tu.GTP.thrU-tRNA + 320 EF-Tu.GTP.trpT-tRNA + 240 EF-Tu.GTP.tyr1-tRNA + 1240 EF-Tu.GTP.val1-tRNA + 640 EF-Tu.GTP.val2-tRNA + 480 EF-Tu.GTP.val3-tRNA + 136200 mg2 + rib_ini_b0697_40 -> rib_70_elo1_b0697_40_cplx. tl_elo_b0697_40_rib1, no gene assigned.
- 27200 H2O + rib_70_elo1_b0697_40_cplx -> 27200 EF-G.GDP + 27200 EF-Tu.GDP + 2680 ala1_tRNA + 1080 ala2_tRNA + 1200 arg1_tRNA + 120 argX_tRNA + 960 asn1_tRNA + 1320 asp1_tRNA + 240 cysT_tRNA + 40 fmet_tRNA + 680 gln1_tRNA + 240 gln2_tRNA + 1200 glu1_tRNA + 1960 gly1_tRNA + 80 glyT_tRNA + 240 glyU_tRNA + 54400 H+ + 200 hisR_tRNA + 2120 ile1_tRNA + 1920 leu1_tRNA + 280 leu2_tRNA + 400 leuU_tRNA + 120 leuW_tRNA + 240 leuZ_tRNA + 1240 lys1_tRNA + 720 met1_tRNA + 136200 mg2 + 920 phe1_tRNA + 54400 Phosphate + 640 pro1_tRNA + 80 pro2_tRNA + 240 proL_tRNA + 80 proM_tRNA + rib_70_elo2_b0697_40_cplx + 200 ser1_tRNA + 200 ser2_tRNA + 280 ser3_tRNA + 40 serT_tRNA + 760 serV_tRNA + 920 thr1_tRNA + 200 thr2_tRNA + 360 thr3_tRNA + 160 thrU_tRNA + 320 trpT_tRNA + 240 tyr1_tRNA + 1200 val1_tRNA + 640 val2_tRNA + 480 val3_tRNA. tl_elo_b0697_40_rib2, no gene assigned.
- 8896 EF-G.GTP + 656 EF-Tu.GTP.ala1-tRNA + 336 EF-Tu.GTP.ala2-tRNA + 240 EF-Tu.GTP.arg1-tRNA + 16 EF-Tu.GTP.argX-tRNA + 384 EF-Tu.GTP.asn1-tRNA + 144 EF-Tu.GTP.asp1-tRNA + 96 EF-Tu.GTP.cysT-tRNA + 176 EF-Tu.GTP.gln1-tRNA + 160 EF-Tu.GTP.gln2-tRNA + 240 EF-Tu.GTP.glu1-tRNA + 688 EF-Tu.GTP.gly1-tRNA + 48 EF-Tu.GTP.glyT-tRNA + 160 EF-Tu.GTP.glyU-tRNA + 96 EF-Tu.GTP.hisR-tRNA + 432 EF-Tu.GTP.ile1-tRNA + 752 EF-Tu.GTP.leu1-tRNA + 144 EF-Tu.GTP.leu2-tRNA + 256 EF-Tu.GTP.leuU-tRNA + 32 EF-Tu.GTP.leuW-tRNA + 160 EF-Tu.GTP.leuZ-tRNA + 128 EF-Tu.GTP.lys1-tRNA + 448 EF-Tu.GTP.met1-tRNA + 560 EF-Tu.GTP.phe1-tRNA + 160 EF-Tu.GTP.pro1-tRNA + 128 EF-Tu.GTP.pro2-tRNA + 32 EF-Tu.GTP.proL-tRNA + 80 EF-Tu.GTP.proM-tRNA + 64 EF-Tu.GTP.ser1-tRNA + 96 EF-Tu.GTP.ser2-tRNA + 80 EF-Tu.GTP.ser3-tRNA + 32 EF-Tu.GTP.serT-tRNA + 320 EF-Tu.GTP.serV-tRNA + 208 EF-Tu.GTP.thr1-tRNA + 32 EF-Tu.GTP.thr2-tRNA + 208 EF-Tu.GTP.thr3-tRNA + 32 EF-Tu.GTP.thrU-tRNA + 144 EF-Tu.GTP.trpT-tRNA + 144 EF-Tu.GTP.tyr1-tRNA + 512 EF-Tu.GTP.val1-tRNA + 176 EF-Tu.GTP.val2-tRNA + 96 EF-Tu.GTP.val3-tRNA + 44480 mg2 + rib_ini_b0698_16 -> rib_70_elo1_b0698_16_cplx. tl_elo_b0698_16_rib1, no gene assigned.
- 8880 H2O + rib_70_elo1_b0698_16_cplx -> 8880 EF-G.GDP + 8880 EF-Tu.GDP + 656 ala1_tRNA + 336 ala2_tRNA + 240 arg1_tRNA + 16 argX_tRNA + 384 asn1_tRNA + 144 asp1_tRNA + 96 cysT_tRNA + 16 fmet_tRNA + 176 gln1_tRNA + 160 gln2_tRNA + 240 glu1_tRNA + 688 gly1_tRNA + 48 glyT_tRNA + 160 glyU_tRNA + 17760 H+ + 96 hisR_tRNA + 432 ile1_tRNA + 752 leu1_tRNA + 144 leu2_tRNA + 256 leuU_tRNA + 32 leuW_tRNA + 160 leuZ_tRNA + 128 lys1_tRNA + 448 met1_tRNA + 44480 mg2 + 560 phe1_tRNA + 17760 Phosphate + 160 pro1_tRNA + 128 pro2_tRNA + 32 proL_tRNA + 80 proM_tRNA + rib_70_elo2_b0698_16_cplx + 48 ser1_tRNA + 96 ser2_tRNA + 80 ser3_tRNA + 32 serT_tRNA + 320 serV_tRNA + 208 thr1_tRNA + 32 thr2_tRNA + 208 thr3_tRNA + 32 thrU_tRNA + 144 trpT_tRNA + 144 tyr1_tRNA + 512 val1_tRNA + 176 val2_tRNA + 96 val3_tRNA. tl_elo_b0698_16_rib2, no gene assigned.
- 556 EF-G.GTP + 41 EF-Tu.GTP.ala1-tRNA + 21 EF-Tu.GTP.ala2-tRNA + 15 EF-Tu.GTP.arg1-tRNA + EF-Tu.GTP.argX-tRNA + 24 EF-Tu.GTP.asn1-tRNA + 9 EF-Tu.GTP.asp1-tRNA + 6 EF-Tu.GTP.cysT-tRNA + 11 EF-Tu.GTP.gln1-tRNA + 10 EF-Tu.GTP.gln2-tRNA + 15 EF-Tu.GTP.glu1-tRNA + 43 EF-Tu.GTP.gly1-tRNA + 3 EF-Tu.GTP.glyT-tRNA + 10 EF-Tu.GTP.glyU-tRNA + 6 EF-Tu.GTP.hisR-tRNA + 27 EF-Tu.GTP.ile1-tRNA + 47 EF-Tu.GTP.leu1-tRNA + 9 EF-Tu.GTP.leu2-tRNA + 16 EF-Tu.GTP.leuU-tRNA + 2 EF-Tu.GTP.leuW-tRNA + 10 EF-Tu.GTP.leuZ-tRNA + 8 EF-Tu.GTP.lys1-tRNA + 28 EF-Tu.GTP.met1-tRNA + 35 EF-Tu.GTP.phe1-tRNA + 10 EF-Tu.GTP.pro1-tRNA + 8 EF-Tu.GTP.pro2-tRNA + 2 EF-Tu.GTP.proL-tRNA + 5 EF-Tu.GTP.proM-tRNA + 4 EF-Tu.GTP.ser1-tRNA + 6 EF-Tu.GTP.ser2-tRNA + 5 EF-Tu.GTP.ser3-tRNA + 2 EF-Tu.GTP.serT-tRNA + 20 EF-Tu.GTP.serV-tRNA + 13 EF-Tu.GTP.thr1-tRNA + 2 EF-Tu.GTP.thr2-tRNA + 13 EF-Tu.GTP.thr3-tRNA + 2 EF-Tu.GTP.thrU-tRNA + 9 EF-Tu.GTP.trpT-tRNA + 9 EF-Tu.GTP.tyr1-tRNA + 32 EF-Tu.GTP.val1-tRNA + 11 EF-Tu.GTP.val2-tRNA + 6 EF-Tu.GTP.val3-tRNA + 2780 mg2 + rib_ini_b0698_1 -> rib_70_elo1_b0698_1_cplx. tl_elo_b0698_1_rib1, no gene assigned.
- 555 H2O + rib_70_elo1_b0698_1_cplx -> 555 EF-G.GDP + 555 EF-Tu.GDP + 41 ala1_tRNA + 21 ala2_tRNA + 15 arg1_tRNA + argX_tRNA + 24 asn1_tRNA + 9 asp1_tRNA + 6 cysT_tRNA + fmet_tRNA + 11 gln1_tRNA + 10 gln2_tRNA + 15 glu1_tRNA + 43 gly1_tRNA + 3 glyT_tRNA + 10 glyU_tRNA + 1110 H+ + 6 hisR_tRNA + 27 ile1_tRNA + 47 leu1_tRNA + 9 leu2_tRNA + 16 leuU_tRNA + 2 leuW_tRNA + 10 leuZ_tRNA + 8 lys1_tRNA + 28 met1_tRNA + 2780 mg2 + 35 phe1_tRNA + 1110 Phosphate + 10 pro1_tRNA + 8 pro2_tRNA + 2 proL_tRNA + 5 proM_tRNA + rib_70_elo2_b0698_1_cplx + 3 ser1_tRNA + 6 ser2_tRNA + 5 ser3_tRNA + 2 serT_tRNA + 20 serV_tRNA + 13 thr1_tRNA + 2 thr2_tRNA + 13 thr3_tRNA + 2 thrU_tRNA + 9 trpT_tRNA + 9 tyr1_tRNA + 32 val1_tRNA + 11 val2_tRNA + 6 val3_tRNA. tl_elo_b0698_1_rib2, no gene assigned.
- 17792 EF-G.GTP + 1312 EF-Tu.GTP.ala1-tRNA + 672 EF-Tu.GTP.ala2-tRNA + 480 EF-Tu.GTP.arg1-tRNA + 32 EF-Tu.GTP.argX-tRNA + 768 EF-Tu.GTP.asn1-tRNA + 288 EF-Tu.GTP.asp1-tRNA + 192 EF-Tu.GTP.cysT-tRNA + 352 EF-Tu.GTP.gln1-tRNA + 320 EF-Tu.GTP.gln2-tRNA + 480 EF-Tu.GTP.glu1-tRNA + 1376 EF-Tu.GTP.gly1-tRNA + 96 EF-Tu.GTP.glyT-tRNA + 320 EF-Tu.GTP.glyU-tRNA + 192 EF-Tu.GTP.hisR-tRNA + 864 EF-Tu.GTP.ile1-tRNA + 1504 EF-Tu.GTP.leu1-tRNA + 288 EF-Tu.GTP.leu2-tRNA + 512 EF-Tu.GTP.leuU-tRNA + 64 EF-Tu.GTP.leuW-tRNA + 320 EF-Tu.GTP.leuZ-tRNA + 256 EF-Tu.GTP.lys1-tRNA + 896 EF-Tu.GTP.met1-tRNA + 1120 EF-Tu.GTP.phe1-tRNA + 320 EF-Tu.GTP.pro1-tRNA + 256 EF-Tu.GTP.pro2-tRNA + 64 EF-Tu.GTP.proL-tRNA + 160 EF-Tu.GTP.proM-tRNA + 128 EF-Tu.GTP.ser1-tRNA + 192 EF-Tu.GTP.ser2-tRNA + 160 EF-Tu.GTP.ser3-tRNA + 64 EF-Tu.GTP.serT-tRNA + 640 EF-Tu.GTP.serV-tRNA + 416 EF-Tu.GTP.thr1-tRNA + 64 EF-Tu.GTP.thr2-tRNA + 416 EF-Tu.GTP.thr3-tRNA + 64 EF-Tu.GTP.thrU-tRNA + 288 EF-Tu.GTP.trpT-tRNA + 288 EF-Tu.GTP.tyr1-tRNA + 1024 EF-Tu.GTP.val1-tRNA + 352 EF-Tu.GTP.val2-tRNA + 192 EF-Tu.GTP.val3-tRNA + 88960 mg2 + rib_ini_b0698_32 -> rib_70_elo1_b0698_32_cplx. tl_elo_b0698_32_rib1, no gene assigned.
- 17760 H2O + rib_70_elo1_b0698_32_cplx -> 17760 EF-G.GDP + 17760 EF-Tu.GDP + 1312 ala1_tRNA + 672 ala2_tRNA + 480 arg1_tRNA + 32 argX_tRNA + 768 asn1_tRNA + 288 asp1_tRNA + 192 cysT_tRNA + 32 fmet_tRNA + 352 gln1_tRNA + 320 gln2_tRNA + 480 glu1_tRNA + 1376 gly1_tRNA + 96 glyT_tRNA + 320 glyU_tRNA + 35520 H+ + 192 hisR_tRNA + 864 ile1_tRNA + 1504 leu1_tRNA + 288 leu2_tRNA + 512 leuU_tRNA + 64 leuW_tRNA + 320 leuZ_tRNA + 256 lys1_tRNA + 896 met1_tRNA + 88960 mg2 + 1120 phe1_tRNA + 35520 Phosphate + 320 pro1_tRNA + 256 pro2_tRNA + 64 proL_tRNA + 160 proM_tRNA + rib_70_elo2_b0698_32_cplx + 96 ser1_tRNA + 192 ser2_tRNA + 160 ser3_tRNA + 64 serT_tRNA + 640 serV_tRNA + 416 thr1_tRNA + 64 thr2_tRNA + 416 thr3_tRNA + 64 thrU_tRNA + 288 trpT_tRNA + 288 tyr1_tRNA + 1024 val1_tRNA + 352 val2_tRNA + 192 val3_tRNA. tl_elo_b0698_32_rib2, no gene assigned.
- 5112 EF-G.GTP + 348 EF-Tu.GTP.ala1-tRNA + 96 EF-Tu.GTP.ala2-tRNA + 288 EF-Tu.GTP.arg1-tRNA + 204 EF-Tu.GTP.asn1-tRNA + 324 EF-Tu.GTP.asp1-tRNA + 84 EF-Tu.GTP.cysT-tRNA + 84 EF-Tu.GTP.gln1-tRNA + 12 EF-Tu.GTP.gln2-tRNA + 312 EF-Tu.GTP.glu1-tRNA + 300 EF-Tu.GTP.gly1-tRNA + 24 EF-Tu.GTP.glyT-tRNA + 12 EF-Tu.GTP.glyU-tRNA + 180 EF-Tu.GTP.hisR-tRNA + 336 EF-Tu.GTP.ile1-tRNA + 360 EF-Tu.GTP.leu1-tRNA + 12 EF-Tu.GTP.leu2-tRNA + 48 EF-Tu.GTP.leuU-tRNA + 276 EF-Tu.GTP.lys1-tRNA + 216 EF-Tu.GTP.met1-tRNA + 264 EF-Tu.GTP.phe1-tRNA + 168 EF-Tu.GTP.pro1-tRNA + 24 EF-Tu.GTP.pro2-tRNA + 36 EF-Tu.GTP.proM-tRNA + 84 EF-Tu.GTP.ser1-tRNA + 84 EF-Tu.GTP.ser2-tRNA + 48 EF-Tu.GTP.ser3-tRNA + 36 EF-Tu.GTP.serT-tRNA + 48 EF-Tu.GTP.serV-tRNA + 192 EF-Tu.GTP.thr1-tRNA + 60 EF-Tu.GTP.thr2-tRNA + 48 EF-Tu.GTP.thr3-tRNA + 36 EF-Tu.GTP.thrU-tRNA + 36 EF-Tu.GTP.trpT-tRNA + 192 EF-Tu.GTP.tyr1-tRNA + 96 EF-Tu.GTP.val1-tRNA + 36 EF-Tu.GTP.val2-tRNA + 108 EF-Tu.GTP.val3-tRNA + 25560 mg2 + rib_ini_b0720_12 -> rib_70_elo1_b0720_12_cplx. tl_elo_b0720_12_rib1, no gene assigned.
- 5100 H2O + rib_70_elo1_b0720_12_cplx -> 5100 EF-G.GDP + 5100 EF-Tu.GDP + 348 ala1_tRNA + 96 ala2_tRNA + 276 arg1_tRNA + 204 asn1_tRNA + 324 asp1_tRNA + 84 cysT_tRNA + 12 fmet_tRNA + 84 gln1_tRNA + 12 gln2_tRNA + 312 glu1_tRNA + 300 gly1_tRNA + 24 glyT_tRNA + 12 glyU_tRNA + 10200 H+ + 180 hisR_tRNA + 336 ile1_tRNA + 360 leu1_tRNA + 12 leu2_tRNA + 48 leuU_tRNA + 276 lys1_tRNA + 216 met1_tRNA + 25560 mg2 + 264 phe1_tRNA + 10200 Phosphate + 168 pro1_tRNA + 24 pro2_tRNA + 36 proM_tRNA + rib_70_elo2_b0720_12_cplx + 84 ser1_tRNA + 84 ser2_tRNA + 48 ser3_tRNA + 36 serT_tRNA + 48 serV_tRNA + 192 thr1_tRNA + 60 thr2_tRNA + 48 thr3_tRNA + 36 thrU_tRNA + 36 trpT_tRNA + 192 tyr1_tRNA + 96 val1_tRNA + 36 val2_tRNA + 108 val3_tRNA. tl_elo_b0720_12_rib2, no gene assigned.